AGORA2 Escherichia coli IAI1: Glycerophospholipid metabolism (part 1 of 2)
Organism: Escherichia coli IAI1
204 reactions and 72 genes.

1. CDPcholine:1-alkenyl-2-acylglycerol cholinephosphotransferase (AAGCPT)
   1-Alkenyl-2-acylglycerol + CDPcholine <=> Choline plasmalogen + CMP + H+  (cytosol)
   Genes: WP_001297350.1

2. Acetyl-CoA:1-alkyl-sn-glycero-3-phosphate 2-O-acetyltransferase (AGPAT)
   1-alkyl-sn-glycerol 3-phosphate(1-) + Acetyl-CoA + H+ <=> 2-Acetyl-1-alkyl-sn-glycero-3-phosphate + CoA  (cytosol)
   Genes: WP_000989414.1 or ECIAI1_RS09140

3. 14-methyl-hexa-decanoyl-ACP[acyl-carrier-protein] transferase (AIHPDCOATA), EC 2.3.1.180
   14-methyl-hexa-decanoyl-ACP + CoA <=> acyl carrier protein + fa12coa,Anteiso-C17:0 CoA Anteisoheptadecanoyl-CoA  (cytosol)
   Genes: ECIAI1_RS05765
   MetaNetX MNXR53361

4. 2-methylbutanoyl-CoA[acyl-carrier-protein] transferase (2MBCOATA), EC 2.3.1.180
   2-methylbutanoyl-CoA(4-) + acyl carrier protein <=> 2-methylbutanoyl-ACP,2-methylbutyryl-ACP + CoA  (cytosol)
   Genes: ECIAI1_RS05765
   MetaNetX MNXR53357

5. 12-methyl-tetra-decanoyl-ACP[acyl-carrier-protein] transferase (AIPDCOATA), EC 2.3.1.180
   12-methyl-tetra-decanoyl-ACP + CoA <=> acyl carrier protein + fa4coa,Anteiso-C15:0 CoA Anteisopentadecanoyl-CoA  (cytosol)
   Genes: ECIAI1_RS05765
   MetaNetX MNXR53360

6. 2-methylpropionyl-CoA[acyl-carrier-protein] transferase (IBCOATA), EC 2.3.1.180
   acyl carrier protein + isobutyryl-CoA(4-) <=> 2-methylpropionyl-ACP,isobutyryl-ACP + CoA  (cytosol)
   Genes: ECIAI1_RS05765
   MetaNetX MNXR53359

7. 14-methyl-pentadecanoyl-ACP[acyl-carrier-protein] transferase (IHDCOATA), EC 2.3.1.180
   14-methyl-pentadecanoyl-ACP + CoA <=> acyl carrier protein + fa6coa,Iso-C16:0 CoA Isohexadecanoyl-CoA  (cytosol)
   Genes: ECIAI1_RS05765
   MetaNetX MNXR53365

8. 15-methyl-hexa-decanoyl-ACP[acyl-carrier-protein] transferase (IHPDCOATA), EC 2.3.1.180
   15-methyl-hexa-decanoyl-ACP + CoA <=> acyl carrier protein + fa11coa, Iso-C17:0 CoA Isoheptadecanoyl-CoA  (cytosol)
   Genes: ECIAI1_RS05765
   MetaNetX MNXR53363

9. 13-methyl-tetra-decanoyl-ACP[acyl-carrier-protein] transferase (IPDCOATA), EC 2.3.1.180
   13-methyl-tetra-decanoyl-ACP + CoA <=> acyl carrier protein + fa3coa,Iso-C15:0 CoA Isopentadecanoyl-CoA  (cytosol)
   Genes: ECIAI1_RS05765
   MetaNetX MNXR53362

10. 12-methyl-tridecanoyl-ACP[acyl-carrier-protein] transferase (ITDCOATA), EC 2.3.1.180
   12-methyl-tridecanoyl-ACP + CoA <=> acyl carrier protein + fa1coa,Iso-C14:0 CoA Isotetradecanoyl-CoA  (cytosol)
   Genes: ECIAI1_RS05765
   MetaNetX MNXR53364

11. 3-methylbutanoyl-CoA[acyl-carrier-protein] transferase (IVCOATA), EC 2.3.1.180
   acyl carrier protein + Isovaleryl-CoA <=> 3-methylbutanoyl-ACP,isovaleryl-ACP + CoA  (cytosol)
   Genes: ECIAI1_RS05765
   MetaNetX MNXR53358

12. hexadecanoyl-ACP[acyl-carrier-protein] transferase (PMTCOATA), EC 2.3.1.180
   CoA + Palmitoyl-ACP (n-C16:0ACP) <=> acyl carrier protein + Palmitoyl-CoA (n-C16:0CoA)  (cytosol)
   Genes: ECIAI1_RS05765
   MetaNetX MNXR78083

13. stearyl-ACP[acyl-carrier-protein] transferase (STCOATA), EC 2.3.1.180
   CoA + Octadecanoyl-ACP (n-C18:0ACP) <=> acyl carrier protein + Stearoyl-CoA (n-C18:0CoA)  (cytosol)
   Genes: ECIAI1_RS05765
   MetaNetX MNXR53368

14. tetradecanoyl-ACP[acyl-carrier-protein] transferase (TDCOATA), EC 2.3.1.180
   CoA + Myristoyl-ACP (n-C14:0ACP) <=> acyl carrier protein + Tetradecanoyl-CoA (n-C14:0CoA)  (cytosol)
   Genes: ECIAI1_RS05765
   MetaNetX MNXR53366

15. myristoyl-1-acylglycerol-3-phosphate O-acyltransferase (ACOAAGPAT140), EC 2.3.1.51
   1-tetradecanoyl-sn-glycerol 3-phosphate + Tetradecanoyl-CoA (n-C14:0CoA) => CoA + 1,2-ditetradecanoyl-sn-glycerol 3-phosphate  (cytosol)
   Genes: WP_000965712.1 or ECIAI1_RS15845
   MetaNetX MNXR94333

16. CDP-diacylglycerol synthetase (n-C14:0) (DASYN140), EC 2.7.7.41
   CTP + H+ + 1,2-ditetradecanoyl-sn-glycerol 3-phosphate => CDP-1,2-ditetradecanoylglycerol + Diphosphate  (cytosol)
   Genes: ECIAI1_RS00880 or ECIAI1_RS07155 or WP_000922446.1
   MetaNetX MNXR82152

17. CDP-Diacylglycerol pyrophostatase (n-C14:0) (CDAPPA140), EC 3.6.1.26
   CDP-1,2-ditetradecanoylglycerol + H2O => CMP + 2 H+ + 1,2-ditetradecanoyl-sn-glycerol 3-phosphate  (cytosol)
   Genes: ECIAI1_RS20530 or WP_001365904.1
   MetaNetX MNXR81884

18. Phosphatidylglycerol synthase (n-C14:0) (PGSA140), EC 2.7.8.5
   CDP-1,2-ditetradecanoylglycerol + Glycerol 3-phosphate => CMP + H+ + Phosphatidylglycerophosphate (ditetradecanoyl, n-C14:0)  (cytosol)
   Genes: WP_001160187.1 or ECIAI1_RS07150 or ECIAI1_RS10085
   MetaNetX MNXR69693

19. phosphatidylglycerol phosphate phosphatase (n-C14:0) (PGPP140), EC 3.1.3.27
   H2O + Phosphatidylglycerophosphate (ditetradecanoyl, n-C14:0) => Phosphatidylglycerol (ditetradecanoyl, n-C14:0) + phosphate  (cytosol)
   Genes: (WP_000154044.1 or ECIAI1_RS02080) or (WP_001256538.1 or ECIAI1_RS06630)
   MetaNetX MNXR94243

20. myristoyl-cardiolipin synthase (CLPNS140), EC 2.7.8.-
   2 Phosphatidylglycerol (ditetradecanoyl, n-C14:0) <=> cardiolipin (tetratetradecanoyl, n-C14:0) + Glycerol  (cytosol)
   Genes: ECIAI1_RS06465 or ECIAI1_RS04210
   MetaNetX MNXR94338

21. palmitoyl-cardiolipin synthase (CLPNS160), EC 2.7.8.-
   2 Phosphatidylglycerol (dihexadecanoyl, n-C16:0) <=> cardiolipin (tetrahexadecanoyl, n-C16:0) + Glycerol  (cytosol)
   Genes: ECIAI1_RS06465 or ECIAI1_RS04210
   MetaNetX MNXR80553

22. stearoyl-cardiolipin synthase (CLPNS180), EC 2.7.8.-
   2 Phosphatidylglycerol (dioctadecanoyl, n-C18:0) <=> cardiolipin (tetraoctadecanoyl, n-C18:0) + Glycerol  (cytosol)
   Genes: ECIAI1_RS06465 or ECIAI1_RS04210
   MetaNetX MNXR80555

23. anteisopentadecanoyl-cardiolipin synthase (CLPNSAI15), EC 2.7.8.-
   2 Phosphatidylglycerol (12-methyl-tetradecanoyl, anteiso-C15) <=> cardiolipin (12-methyl-tetradecanoyl, anteiso-C15) + Glycerol  (cytosol)
   Genes: ECIAI1_RS04210 or ECIAI1_RS06465
   MetaNetX MNXR80560

24. anteisoheptadecanoyl-cardiolipin synthase (CLPNSAI17), EC 2.7.8.-
   2 Phosphatidylglycerol (14-methyl-hexadecanoyl, anteiso-C17) <=> cardiolipin (14-methyl-hexadecanoyl, anteiso-C17) + Glycerol  (cytosol)
   Genes: ECIAI1_RS04210 or ECIAI1_RS06465
   MetaNetX MNXR80557

25. isotetradecanoyl-cardiolipin synthase (CLPNSI14), EC 2.7.8.-
   2 Phosphatidylglycerol (12-methyltridecanoyl, iso-C14) <=> cardiolipin (12-methyl-tridecanoyl, iso-C14) + Glycerol  (cytosol)
   Genes: ECIAI1_RS04210 or ECIAI1_RS06465
   MetaNetX MNXR80558

26. isopentadecanoyl-cardiolipin synthase (CLPNSI15), EC 2.7.8.-
   2 Phosphatidylglycerol (13-methyltetradecanoyl, iso-C15) <=> cardiolipin (13-methyl-tetradecanoyl, iso-C15) + Glycerol  (cytosol)
   Genes: ECIAI1_RS04210 or ECIAI1_RS06465
   MetaNetX MNXR80559

27. isohexadecanoyl-cardiolipin synthase (CLPNSI16), EC 2.7.8.-
   2 Phosphatidylglycerol (14-methylpentadecanoyl, iso-C16) <=> cardiolipin (14-methyl-pentadecanoyl, iso-C16) + Glycerol  (cytosol)
   Genes: ECIAI1_RS04210 or ECIAI1_RS06465
   MetaNetX MNXR80561

28. isoheptadecanoyl-cardiolipin synthase (CLPNSI17), EC 2.7.8.-
   2 Phosphatidylglycerol (15-methyl-hexadecanoyl, iso-C17) <=> cardiolipin (15-methyl-hexadecanoyl, iso-C17) + Glycerol  (cytosol)
   Genes: ECIAI1_RS06465 or ECIAI1_RS04210
   MetaNetX MNXR80556

29. Glycerol dehydrogenase (GLYCDx), EC 1.1.1.6
   Glycerol + NAD+ => glycerone + H+ + NADH  (cytosol)
   Genes: (ECIAI1_RS20705 or WP_000374004.1 or ECIAI1_RS02920) or (ECIAI1_RS02920 or WP_000374004.1 or ECIAI1_RS20705)
   MetaNetX MNXR69172

30. Glycerol Kinase (GLYK), EC 2.7.1.30
   ATP + Glycerol => ADP + Glycerol 3-phosphate + H+  (cytosol)
   Genes: ECIAI1_RS20570 or WP_000136778.1
   Rhea 21647; KEGG R00847; MetaNetX MNXR100348

31. glycerol-3-phosphate acyltransferase (C12:0) (G3PAT120), EC 2.3.1.15
   Dodecanoyl-ACP (n-C12:0ACP) + Glycerol 3-phosphate => 1-acyl-sn-glycerol 3-phosphate(2-) + acyl carrier protein  (cytosol)
   Genes: (ECIAI1_RS21240 or WP_001272796.1) or (ECIAI1_RS16045 and ECIAI1_RS05755)
   MetaNetX MNXR55513

32. 1-tetradecanoyl-sn-glycerol 3-phosphate O-acyltransferase (n-C12:0) (AGPAT120), EC 2.3.1.51
   1-acyl-sn-glycerol 3-phosphate(2-) + Dodecanoyl-ACP (n-C12:0ACP) => acyl carrier protein + 1,2-didodecanoyl-sn-glycerol 3-phosphate  (cytosol)
   Genes: ECIAI1_RS15845 or WP_000965712.1
   MetaNetX MNXR68311

33. CDP-diacylglycerol synthetase (n-C12:0) (DASYN120), EC 2.7.7.41
   CTP + H+ + 1,2-didodecanoyl-sn-glycerol 3-phosphate => CDP-1,2-didodecanoylglycerol + Diphosphate  (cytosol)
   Genes: WP_000922446.1 or ECIAI1_RS07155 or ECIAI1_RS00880
   MetaNetX MNXR68647

34. CDP-Diacylglycerol pyrophostatase (n-C12:0) (CDAPPA120), EC 3.6.1.26
   CDP-1,2-didodecanoylglycerol + H2O => CMP + 2 H+ + 1,2-didodecanoyl-sn-glycerol 3-phosphate  (cytosol)
   Genes: WP_001365904.1 or ECIAI1_RS20530
   MetaNetX MNXR68488

35. Phosphatidylglycerol synthase (n-C12:0) (PGSA120), EC 2.7.8.5
   CDP-1,2-didodecanoylglycerol + Glycerol 3-phosphate => CMP + H+ + Phosphatidylglycerophosphate (didodecanoyl, n-C12:0)  (cytosol)
   Genes: ECIAI1_RS10085 or ECIAI1_RS07150 or WP_001160187.1
   MetaNetX MNXR69692

36. phosphatidylglycerol phosphate phosphatase (n-C14:0) (PGPP120), EC 3.1.3.27
   H2O + Phosphatidylglycerophosphate (didodecanoyl, n-C12:0) => Phosphatidylglycerol (didodecanoyl, n-C12:0) + phosphate  (cytosol)
   Genes: (WP_000154044.1 or ECIAI1_RS02080) or (WP_001256538.1 or ECIAI1_RS06630)
   MetaNetX MNXR69680

37. Phosphatidylserine syntase (n-C12:0) (PSSA120), EC 2.7.8.8
   CDP-1,2-didodecanoylglycerol + L-serine => CMP + H+ + phosphatidylserine (didodecanoyl, n-C12:0)  (cytosol)
   Genes: ECIAI1_RS13580
   MetaNetX MNXR69812

38. Phosphatidylserine decarboxylase (n-C12:0) (PSD120), EC 4.1.1.65
   H+ + phosphatidylserine (didodecanoyl, n-C12:0) => CO2 + phosphatidylethanolamine (didodecanoyl, n-C12:0)  (cytosol)
   Genes: ECIAI1_RS21845
   MetaNetX MNXR84034

39. Lysophospholipase L1 (2-acylglycerophosphotidate, n-C12:0) (LPLIPAL1A120), EC 3.1.1.5
   1-acyl-sn-glycerol 3-phosphate(2-) + H2O => laurate + Glycerol 3-phosphate + H+  (cytosol)
   Genes: ECIAI1_RS20025 or WP_000487654.1
   MetaNetX MNXR3269

40. glycerol-3-phosphate acyltransferase (C14:0) (G3PAT140), EC 2.3.1.15
   Glycerol 3-phosphate + Myristoyl-ACP (n-C14:0ACP) => 1-tetradecanoyl-sn-glycerol 3-phosphate + acyl carrier protein  (cytosol)
   Genes: (ECIAI1_RS21240 or WP_001272796.1) or (ECIAI1_RS16045 and ECIAI1_RS05755)
   MetaNetX MNXR69065

41. 1-tetradecanoyl-sn-glycerol 3-phosphate O-acyltransferase (n-C14:0) (AGPAT140), EC 2.3.1.51
   1-tetradecanoyl-sn-glycerol 3-phosphate + Myristoyl-ACP (n-C14:0ACP) => acyl carrier protein + 1,2-ditetradecanoyl-sn-glycerol 3-phosphate  (cytosol)
   Genes: ECIAI1_RS15845 or WP_000965712.1
   MetaNetX MNXR81582

42. Lysophospholipase L1 (2-acylglycerophosphotidate, n-C14:0) (LPLIPAL1A140), EC 3.1.1.5
   1-tetradecanoyl-sn-glycerol 3-phosphate + H2O => Glycerol 3-phosphate + H+ + tetradecanoate (n-C14:0)  (cytosol)
   Genes: ECIAI1_RS20025 or WP_000487654.1
   MetaNetX MNXR3270

43. glycerol-3-phosphate acyltransferase (C14:1) (G3PAT141), EC 2.3.1.15
   Glycerol 3-phosphate + cis-tetradec-7-enoyl-[acyl-carrier protein] (n-C14:1) => 1-tetradec-7-enoyl-sn-glycerol 3-phosphate + acyl carrier protein  (cytosol)
   Genes: (WP_001272796.1 or ECIAI1_RS21240) or (ECIAI1_RS05755 and ECIAI1_RS16045)
   MetaNetX MNXR69066

44. 1-tetradec-7-enoyl-sn-glycerol 3-phosphate O-acyltransferase (n-C14:1) (AGPAT141), EC 2.3.1.51
   1-tetradec-7-enoyl-sn-glycerol 3-phosphate + cis-tetradec-7-enoyl-[acyl-carrier protein] (n-C14:1) => acyl carrier protein + 1,2-ditetradec-7-enoyl-sn-glycerol 3-phosphate  (cytosol)
   Genes: ECIAI1_RS15845 or WP_000965712.1
   MetaNetX MNXR68313

45. CDP-diacylglycerol synthetase (n-C14:1) (DASYN141), EC 2.7.7.41
   CTP + H+ + 1,2-ditetradec-7-enoyl-sn-glycerol 3-phosphate => CDP-1,2-ditetradec-7-enoylglycerol + Diphosphate  (cytosol)
   Genes: ECIAI1_RS07155 or ECIAI1_RS00880 or WP_000922446.1
   MetaNetX MNXR68649

46. CDP-Diacylglycerol pyrophostatase (n-C14:1) (CDAPPA141), EC 3.6.1.26
   CDP-1,2-ditetradec-7-enoylglycerol + H2O => CMP + 2 H+ + 1,2-ditetradec-7-enoyl-sn-glycerol 3-phosphate  (cytosol)
   Genes: WP_001365904.1 or ECIAI1_RS20530
   MetaNetX MNXR68490

47. Phosphatidylglycerol synthase (n-C14:1) (PGSA141), EC 2.7.8.5
   CDP-1,2-ditetradec-7-enoylglycerol + Glycerol 3-phosphate => CMP + H+ + Phosphatidylglycerophosphate (ditetradec-7-enoyl, n-C14:1)  (cytosol)
   Genes: WP_001160187.1 or ECIAI1_RS07150 or ECIAI1_RS10085
   MetaNetX MNXR69694

48. phosphatidylglycerol phosphate phosphatase (n-C14:1) (PGPP141), EC 3.1.3.27
   H2O + Phosphatidylglycerophosphate (ditetradec-7-enoyl, n-C14:1) => Phosphatidylglycerol (ditetradec-7-enoyl, n-C14:1) + phosphate  (cytosol)
   Genes: (WP_000154044.1 or ECIAI1_RS02080) or (ECIAI1_RS06630 or WP_001256538.1)
   MetaNetX MNXR94244

49. Phosphatidylserine syntase (n-C14:1) (PSSA141), EC 2.7.8.8
   CDP-1,2-ditetradec-7-enoylglycerol + L-serine => CMP + H+ + phosphatidylserine (ditetradec-7-enoyl, n-C14:1)  (cytosol)
   Genes: ECIAI1_RS13580
   MetaNetX MNXR69814

50. Phosphatidylserine decarboxylase (n-C14:1) (PSD141), EC 4.1.1.65
   H+ + phosphatidylserine (ditetradec-7-enoyl, n-C14:1) => CO2 + phosphatidylethanolamine (ditetradec-7-enoyl, n-C14:1)  (cytosol)
   Genes: ECIAI1_RS21845
   MetaNetX MNXR94266

51. Lysophospholipase L1 (2-acylglycerophosphotidate, n-C14:1) (LPLIPAL1A141), EC 3.1.1.5
   1-tetradec-7-enoyl-sn-glycerol 3-phosphate + H2O => Glycerol 3-phosphate + H+ + tetradecenoate (n-C14:1)  (cytosol)
   Genes: ECIAI1_RS20025 or WP_000487654.1
   MetaNetX MNXR69333

52. glycerol-3-phosphate acyltransferase (C16:0) (G3PAT160), EC 2.3.1.15
   Glycerol 3-phosphate + Palmitoyl-ACP (n-C16:0ACP) => 1-hexadecanoyl-sn-glycerol 3-phosphate + acyl carrier protein  (cytosol)
   Genes: (WP_001272796.1 or ECIAI1_RS21240) or (ECIAI1_RS16045 and ECIAI1_RS05755)
   MetaNetX MNXR69067

53. palmitoyl-1-acylglycerol-3-phosphate O-acyltransferase (ACOAAGPAT160), EC 2.3.1.51
   1-hexadecanoyl-sn-glycerol 3-phosphate + Palmitoyl-CoA (n-C16:0CoA) => CoA + 1,2-dihexadecanoyl-sn-glycerol 3-phosphate  (cytosol)
   Genes: ECIAI1_RS15845 or WP_000965712.1
   MetaNetX MNXR94332

54. CDP-diacylglycerol synthetase (n-C16:0) (DASYN160), EC 2.7.7.41
   CTP + H+ + 1,2-dihexadecanoyl-sn-glycerol 3-phosphate => CDP-1,2-dihexadecanoylglycerol + Diphosphate  (cytosol)
   Genes: WP_000922446.1 or ECIAI1_RS07155 or ECIAI1_RS00880
   MetaNetX MNXR82153

55. CDP-Diacylglycerol pyrophostatase (n-C16:0) (CDAPPA160), EC 3.6.1.26
   CDP-1,2-dihexadecanoylglycerol + H2O => CMP + 2 H+ + 1,2-dihexadecanoyl-sn-glycerol 3-phosphate  (cytosol)
   Genes: ECIAI1_RS20530 or WP_001365904.1
   MetaNetX MNXR81885

56. Phosphatidylglycerol synthase (n-C16:0) (PGSA160), EC 2.7.8.5
   CDP-1,2-dihexadecanoylglycerol + Glycerol 3-phosphate => CMP + H+ + Phosphatidylglycerophosphate (dihexadecanoyl, n-C16:0)  (cytosol)
   Genes: ECIAI1_RS10085 or WP_001160187.1 or ECIAI1_RS07150
   MetaNetX MNXR69695

57. phosphatidylglycerol phosphate phosphatase (n-C16:0) (PGPP160), EC 3.1.3.27
   H2O + Phosphatidylglycerophosphate (dihexadecanoyl, n-C16:0) => Phosphatidylglycerol (dihexadecanoyl, n-C16:0) + phosphate  (cytosol)
   Genes: (WP_000154044.1 or ECIAI1_RS02080) or (ECIAI1_RS06630 or WP_001256538.1)
   MetaNetX MNXR69683

58. Phosphatidylserine syntase (n-C16:0) (PSSA160), EC 2.7.8.8
   CDP-1,2-dihexadecanoylglycerol + L-serine => CMP + H+ + phosphatidylserine (dihexadecanoyl, n-C16:0)  (cytosol)
   Genes: ECIAI1_RS13580
   MetaNetX MNXR69815

59. Phosphatidylserine decarboxylase (n-C16:0) (PSD160), EC 4.1.1.65
   H+ + phosphatidylserine (dihexadecanoyl, n-C16:0) => CO2 + phosphatidylethanolamine (dihexadecanoyl, n-C16:0)  (cytosol)
   Genes: ECIAI1_RS21845
   MetaNetX MNXR69804

60. 1-hexadecanoyl-sn-glycerol 3-phosphate O-acyltransferase (n-C16:0) (AGPAT160), EC 2.3.1.51
   1-hexadecanoyl-sn-glycerol 3-phosphate + Palmitoyl-ACP (n-C16:0ACP) => acyl carrier protein + 1,2-dihexadecanoyl-sn-glycerol 3-phosphate  (cytosol)
   Genes: WP_000965712.1 or ECIAI1_RS15845
   MetaNetX MNXR81583

61. Lysophospholipase L1 (2-acylglycerophosphotidate, n-C16:0) (LPLIPAL1A160), EC 3.1.1.5
   1-hexadecanoyl-sn-glycerol 3-phosphate + H2O => Glycerol 3-phosphate + H+ + Hexadecanoate (n-C16:0)  (cytosol)
   Genes: ECIAI1_RS20025 or WP_000487654.1
   MetaNetX MNXR69334

62. glycerol-3-phosphate acyltransferase (C16:1) (G3PAT161), EC 2.3.1.15
   Glycerol 3-phosphate + cis-hexadec-9-enoyl-[acyl-carrier protein] (n-C16:1) => 1-hexadec-9-enoyl-sn-glycerol 3-phosphate + acyl carrier protein  (cytosol)
   Genes: (ECIAI1_RS21240 or WP_001272796.1) or (ECIAI1_RS05755 and ECIAI1_RS16045)
   MetaNetX MNXR82925

63. 1-hexadec-7-enoyl-sn-glycerol 3-phosphate O-acyltransferase (n-C16:1) (AGPAT161), EC 2.3.1.51
   1-hexadec-9-enoyl-sn-glycerol 3-phosphate + cis-hexadec-9-enoyl-[acyl-carrier protein] (n-C16:1) => acyl carrier protein + 1,2-dihexadec-9-enoyl-sn-glycerol 3-phosphate  (cytosol)
   Genes: ECIAI1_RS15845 or WP_000965712.1
   MetaNetX MNXR81585

64. CDP-diacylglycerol synthetase (n-C16:1) (DASYN161), EC 2.7.7.41
   CTP + H+ + 1,2-dihexadec-9-enoyl-sn-glycerol 3-phosphate => CDP-1,2-dihexadec-9-enoylglycerol + Diphosphate  (cytosol)
   Genes: WP_000922446.1 or ECIAI1_RS00880 or ECIAI1_RS07155
   MetaNetX MNXR68652

65. CDP-Diacylglycerol pyrophostatase (n-C16:1) (CDAPPA161), EC 3.6.1.26
   CDP-1,2-dihexadec-9-enoylglycerol + H2O => CMP + 2 H+ + 1,2-dihexadec-9-enoyl-sn-glycerol 3-phosphate  (cytosol)
   Genes: ECIAI1_RS20530 or WP_001365904.1
   MetaNetX MNXR68493

66. Phosphatidylglycerol synthase (n-C16:1) (PGSA161), EC 2.7.8.5
   CDP-1,2-dihexadec-9-enoylglycerol + Glycerol 3-phosphate => CMP + H+ + Phosphatidylglycerophosphate (dihexadec-9-enoyl, n-C16:1)  (cytosol)
   Genes: WP_001160187.1 or ECIAI1_RS07150 or ECIAI1_RS10085
   MetaNetX MNXR69697

67. phosphatidylglycerol phosphate phosphatase (n-C16:1) (PGPP161), EC 3.1.3.27
   H2O + Phosphatidylglycerophosphate (dihexadec-9-enoyl, n-C16:1) => Phosphatidylglycerol (dihexadec-9-enoyl, n-C16:1) + phosphate  (cytosol)
   Genes: (ECIAI1_RS02080 or WP_000154044.1) or (ECIAI1_RS06630 or WP_001256538.1)
   MetaNetX MNXR69685

68. Phosphatidylserine syntase (n-C16:1) (PSSA161), EC 2.7.8.8
   CDP-1,2-dihexadec-9-enoylglycerol + L-serine => CMP + H+ + phosphatidylserine (dihexadec-9-enoyl, n-C16:1)  (cytosol)
   Genes: ECIAI1_RS13580
   MetaNetX MNXR69816

69. Phosphatidylserine decarboxylase (n-C16:1) (PSD161), EC 4.1.1.65
   H+ + phosphatidylserine (dihexadec-9-enoyl, n-C16:1) => CO2 + phosphatidylethanolamine (dihexadec-9enoyl, n-C16:1)  (cytosol)
   Genes: ECIAI1_RS21845
   MetaNetX MNXR84036

70. Lysophospholipase L1 (2-acylglycerophosphotidate, n-C16:1) (LPLIPAL1A161), EC 3.1.1.5
   1-hexadec-9-enoyl-sn-glycerol 3-phosphate + H2O => Glycerol 3-phosphate + H+ + Hexadecenoate (n-C16:1)  (cytosol)
   Genes: WP_000487654.1 or ECIAI1_RS20025
   MetaNetX MNXR80380

71. glycerol-3-phosphate acyltransferase (C18:0) (G3PAT180), EC 2.3.1.15
   Glycerol 3-phosphate + Octadecanoyl-ACP (n-C18:0ACP) => 1-octadecanoyl-sn-glycerol 3-phosphate + acyl carrier protein  (cytosol)
   Genes: (ECIAI1_RS21240 or WP_001272796.1) or (ECIAI1_RS05755 and ECIAI1_RS16045)
   MetaNetX MNXR82926

72. stearoyl-1-acylglycerol-3-phosphate O-acyltransferase (ACOAAGPAT180), EC 2.3.1.51
   1-octadecanoyl-sn-glycerol 3-phosphate + Stearoyl-CoA (n-C18:0CoA) => CoA + 1,2-dioctadecanoyl-sn-glycerol 3-phosphate  (cytosol)
   Genes: ECIAI1_RS15845 or WP_000965712.1
   MetaNetX MNXR94334

73. CDP-diacylglycerol synthetase (n-C18:0) (DASYN180), EC 2.7.7.41
   CTP + H+ + 1,2-dioctadecanoyl-sn-glycerol 3-phosphate => CDP-1,2-dioctadecanoylglycerol + Diphosphate  (cytosol)
   Genes: ECIAI1_RS07155 or ECIAI1_RS00880 or WP_000922446.1
   MetaNetX MNXR82154

74. CDP-Diacylglycerol pyrophostatase (n-C18:0) (CDAPPA180), EC 3.6.1.26
   CDP-1,2-dioctadecanoylglycerol + H2O => CMP + 2 H+ + 1,2-dioctadecanoyl-sn-glycerol 3-phosphate  (cytosol)
   Genes: WP_001365904.1 or ECIAI1_RS20530
   MetaNetX MNXR81886

75. Phosphatidylglycerol synthase (n-C18:0) (PGSA180), EC 2.7.8.5
   CDP-1,2-dioctadecanoylglycerol + Glycerol 3-phosphate => CMP + H+ + Phosphatidylglycerophosphate (dioctadecanoyl, n-C18:0)  (cytosol)
   Genes: ECIAI1_RS10085 or WP_001160187.1 or ECIAI1_RS07150
   MetaNetX MNXR69698

76. phosphatidylglycerol phosphate phosphatase (n-C18:0) (PGPP180), EC 3.1.3.27
   H2O + Phosphatidylglycerophosphate (dioctadecanoyl, n-C18:0) => Phosphatidylglycerol (dioctadecanoyl, n-C18:0) + phosphate  (cytosol)
   Genes: (ECIAI1_RS02080 or WP_000154044.1) or (ECIAI1_RS06630 or WP_001256538.1)
   MetaNetX MNXR69686

77. Phosphatidylserine syntase (n-C18:0) (PSSA180), EC 2.7.8.8
   CDP-1,2-dioctadecanoylglycerol + L-serine => CMP + H+ + phosphatidylserine (dioctadecanoyl, n-C18:0)  (cytosol)
   Genes: ECIAI1_RS13580
   MetaNetX MNXR69817

78. Phosphatidylserine decarboxylase (n-C18:0) (PSD180), EC 4.1.1.65
   H+ + phosphatidylserine (dioctadecanoyl, n-C18:0) => CO2 + phosphatidylethanolamine (dioctadecanoyl, n-C18:0)  (cytosol)
   Genes: ECIAI1_RS21845
   MetaNetX MNXR69806

79. 1-octadecanoyl-sn-glycerol 3-phosphate O-acyltransferase (n-C18:0) (AGPAT180), EC 2.3.1.51
   1-octadecanoyl-sn-glycerol 3-phosphate + Octadecanoyl-ACP (n-C18:0ACP) => acyl carrier protein + 1,2-dioctadecanoyl-sn-glycerol 3-phosphate  (cytosol)
   Genes: ECIAI1_RS15845 or WP_000965712.1
   MetaNetX MNXR81586

80. Lysophospholipase L1 (2-acylglycerophosphotidate, n-C18:0) (LPLIPAL1A180), EC 3.1.1.5
   1-octadecanoyl-sn-glycerol 3-phosphate + H2O => Glycerol 3-phosphate + H+ + octadecanoate (n-C18:0)  (cytosol)
   Genes: WP_000487654.1 or ECIAI1_RS20025
   MetaNetX MNXR69336

81. glycerol-3-phosphate acyltransferase (C18:1) (G3PAT181), EC 2.3.1.15
   Glycerol 3-phosphate + cis-octadec-11-enoyl-[acyl-carrier protein] (n-C18:1) => 1-octadec-11-enoyl-sn-glycerol 3-phosphate + acyl carrier protein  (cytosol)
   Genes: (WP_001272796.1 or ECIAI1_RS21240) or (ECIAI1_RS05755 and ECIAI1_RS16045)
   MetaNetX MNXR82928

82. 1-octadec-7-enoyl-sn-glycerol 3-phosphate O-acyltransferase (n-C18:1) (AGPAT181), EC 2.3.1.51
   1-octadec-11-enoyl-sn-glycerol 3-phosphate + cis-octadec-11-enoyl-[acyl-carrier protein] (n-C18:1) => acyl carrier protein + 1,2-dioctadec-11-enoyl-sn-glycerol 3-phosphate  (cytosol)
   Genes: WP_000965712.1 or ECIAI1_RS15845
   MetaNetX MNXR81588

83. CDP-diacylglycerol synthetase (n-C18:1) (DASYN181), EC 2.7.7.41
   CTP + H+ + 1,2-dioctadec-11-enoyl-sn-glycerol 3-phosphate => CDP-1,2-dioctadec-11-enoylglycerol + Diphosphate  (cytosol)
   Genes: WP_000922446.1 or ECIAI1_RS07155 or ECIAI1_RS00880
   MetaNetX MNXR68654

84. CDP-Diacylglycerol pyrophostatase (n-C18:1) (CDAPPA181), EC 3.6.1.26
   CDP-1,2-dioctadec-11-enoylglycerol + H2O => CMP + 2 H+ + 1,2-dioctadec-11-enoyl-sn-glycerol 3-phosphate  (cytosol)
   Genes: WP_001365904.1 or ECIAI1_RS20530
   MetaNetX MNXR68495

85. Phosphatidylglycerol synthase (n-C18:1) (PGSA181), EC 2.7.8.5
   CDP-1,2-dioctadec-11-enoylglycerol + Glycerol 3-phosphate => CMP + H+ + Phosphatidylglycerophosphate (dioctadec-11-enoyl, n-C18:1)  (cytosol)
   Genes: ECIAI1_RS10085 or WP_001160187.1 or ECIAI1_RS07150
   MetaNetX MNXR69699

86. phosphatidylglycerol phosphate phosphatase (n-C18:1) (PGPP181), EC 3.1.3.27
   H2O + Phosphatidylglycerophosphate (dioctadec-11-enoyl, n-C18:1) => Phosphatidylglycerol (dioctadec-11-enoyl, n-C18:1) + phosphate  (cytosol)
   Genes: (WP_000154044.1 or ECIAI1_RS02080) or (ECIAI1_RS06630 or WP_001256538.1)
   MetaNetX MNXR69687

87. Phosphatidylserine syntase (n-C18:1) (PSSA181), EC 2.7.8.8
   CDP-1,2-dioctadec-11-enoylglycerol + L-serine => CMP + H+ + phosphatidylserine (dioctadec-11-enoyl, n-C18:1)  (cytosol)
   Genes: ECIAI1_RS13580
   MetaNetX MNXR69818

88. Phosphatidylserine decarboxylase (n-C18:1) (PSD181), EC 4.1.1.65
   H+ + phosphatidylserine (dioctadec-11-enoyl, n-C18:1) => CO2 + phosphatidylethanolamine (dioctadec-11-enoyl, n-C18:1)  (cytosol)
   Genes: ECIAI1_RS21845
   MetaNetX MNXR69807

89. Lysophospholipase L1 (2-acylglycerophosphotidate, n-C18:1) (LPLIPAL1A181), EC 3.1.1.5
   1-octadec-11-enoyl-sn-glycerol 3-phosphate + H2O => Glycerol 3-phosphate + H+ + octadecenoate (n-C18:1)  (cytosol)
   Genes: ECIAI1_RS20025 or WP_000487654.1
   MetaNetX MNXR69337

90. anteisopentadecanoyl-glycerol-3-phosphate O-acyltransferase (G3PATAI15), EC 2.3.1.15
   fa4coa,Anteiso-C15:0 CoA Anteisopentadecanoyl-CoA + Glycerol 3-phosphate + H+ => 1-anteisopentadecanoyl-sn-glycerol 3-phosphate (12-methyl-tetradecanoyl, anteiso-C15) + CoA  (cytosol)
   Genes: (ECIAI1_RS21240 or WP_001272796.1) or (ECIAI1_RS05755 and ECIAI1_RS16045)
   MetaNetX MNXR28666

91. anteisopentadecanoyl-1-acylglycerol-3-phosphate O-acyltransferase (ACOAAGPATAI15), EC 2.3.1.51
   1-anteisopentadecanoyl-sn-glycerol 3-phosphate (12-methyl-tetradecanoyl, anteiso-C15) + fa4coa,Anteiso-C15:0 CoA Anteisopentadecanoyl-CoA => CoA + H+ + 1,2-dianteisopentadecanoyl-sn-glycerol 3-phosphate (12-methyl-tetradecanoyl, anteiso-C15)  (cytosol)
   Genes: WP_000965712.1 or ECIAI1_RS15845
   MetaNetX MNXR28675

92. anteisopentadecanoyl-phosphatidate cytidylyltransferase (DASYNAI15), EC 2.7.7.41
   CTP + H+ + 1,2-dianteisopentadecanoyl-sn-glycerol 3-phosphate (12-methyl-tetradecanoyl, anteiso-C15) => CDP-1,2-dianteisopentadecanoylglycerol (12-methyl-tetradecanoyl, anteiso-C15) + Diphosphate  (cytosol)
   Genes: ECIAI1_RS00880 or ECIAI1_RS07155 or WP_000922446.1
   MetaNetX MNXR80505

93. anteisopentadecanoyl-CDPdiacylglycerolsn-glycerol-3-phosphate 3-phosphatidyltransferase (PGSAAI15), EC 2.7.8.5
   CDP-1,2-dianteisopentadecanoylglycerol (12-methyl-tetradecanoyl, anteiso-C15) + Glycerol 3-phosphate => CMP + H+ + Phosphatidylglycerophosphate (12-methyl-tetradecanoyl, anteiso-C15)  (cytosol)
   Genes: ECIAI1_RS07150 or WP_001160187.1 or ECIAI1_RS10085
   MetaNetX MNXR28720

94. anteisopentadecanoyl-Phosphatidylglycerophosphate phosphohydrolase (PGPPAI15), EC 3.1.3.27
   H2O + Phosphatidylglycerophosphate (12-methyl-tetradecanoyl, anteiso-C15) => Phosphatidylglycerol (12-methyl-tetradecanoyl, anteiso-C15) + phosphate  (cytosol)
   Genes: (WP_000154044.1 or ECIAI1_RS02080) or (ECIAI1_RS06630 or WP_001256538.1)
   MetaNetX MNXR28726

95. anteisopentadecanoyl-CDPdiacylglycerol-serine O-phosphatidyltransferase (PSSAAI15), EC 2.7.8.8
   CDP-1,2-dianteisopentadecanoylglycerol (12-methyl-tetradecanoyl, anteiso-C15) + L-serine => CMP + H+ + Phosphatidylserine (12-methyl-tetradecanoyl, anteiso-C15)  (cytosol)
   Genes: ECIAI1_RS13580
   MetaNetX MNXR28687

96. anteisopentadecanoyl-phosphatidylserine decarboxylase (PSDAI15), EC 4.1.1.65
   H+ + Phosphatidylserine (12-methyl-tetradecanoyl, anteiso-C15) => CO2 + Phosphatidylethanolamine (12-methyl-tetradecanoyl, anteiso-C15)  (cytosol)
   Genes: ECIAI1_RS21845
   MetaNetX MNXR28693

97. anteisoheptadecanoyl-glycerol-3-phosphate O-acyltransferase (G3PATAI17), EC 2.3.1.15
   fa12coa,Anteiso-C17:0 CoA Anteisoheptadecanoyl-CoA + Glycerol 3-phosphate => 1-anteisoheptadecanoyl-sn-glycerol 3-phosphate (14-methyl-hexadecanoyl, anteiso-C17) + CoA  (cytosol)
   Genes: (WP_001272796.1 or ECIAI1_RS21240) or (ECIAI1_RS16045 and ECIAI1_RS05755)
   MetaNetX MNXR28663

98. anteisoheptadecanoyl-1-acylglycerol-3-phosphate O-acyltransferase (ACOAAGPATAI17), EC 2.3.1.51
   1-anteisoheptadecanoyl-sn-glycerol 3-phosphate (14-methyl-hexadecanoyl, anteiso-C17) + fa12coa,Anteiso-C17:0 CoA Anteisoheptadecanoyl-CoA => CoA + 1,2-dianteisoheptadecanoyl-sn-glycerol 3-phosphate (14-methyl-hexadecanoyl, anteiso-C17)  (cytosol)
   Genes: ECIAI1_RS15845 or WP_000965712.1
   MetaNetX MNXR28671

99. anteisoheptadecanoyl-phosphatidate cytidylyltransferase (DASYNAI17), EC 2.7.7.41
   CTP + H+ + 1,2-dianteisoheptadecanoyl-sn-glycerol 3-phosphate (14-methyl-hexadecanoyl, anteiso-C17) => CDP-1,2-dianteisoheptadecanoylglycerol (14-methyl-hexadecanoyl, anteiso-C17) + Diphosphate  (cytosol)
   Genes: ECIAI1_RS07155 or ECIAI1_RS00880 or WP_000922446.1
   MetaNetX MNXR80502

100. anteisoheptadecanoyl-CDPdiacylglycerolsn-glycerol-3-phosphate 3-phosphatidyltransferase (PGSAAI17), EC 2.7.8.5
   CDP-1,2-dianteisoheptadecanoylglycerol (14-methyl-hexadecanoyl, anteiso-C17) + Glycerol 3-phosphate => CMP + H+ + Phosphatidylglycerophosphate (14-methyl-hexadecanoyl, anteiso-C17)  (cytosol)
   Genes: ECIAI1_RS10085 or WP_001160187.1 or ECIAI1_RS07150
   MetaNetX MNXR28717

101. anteisoheptadecanoyl-Phosphatidylglycerophosphate phosphohydrolase (PGPPAI17), EC 3.1.3.27
   H2O + Phosphatidylglycerophosphate (14-methyl-hexadecanoyl, anteiso-C17) => Phosphatidylglycerol (14-methyl-hexadecanoyl, anteiso-C17) + phosphate  (cytosol)
   Genes: (ECIAI1_RS02080 or WP_000154044.1) or (ECIAI1_RS06630 or WP_001256538.1)
   MetaNetX MNXR28723

102. anteisoheptadecanoyl-CDPdiacylglycerol-serine O-phosphatidyltransferase (PSSAAI17), EC 2.7.8.8
   CDP-1,2-dianteisoheptadecanoylglycerol (14-methyl-hexadecanoyl, anteiso-C17) + L-serine => CMP + H+ + Phosphatidylserine (14-methyl-hexadecanoyl, anteiso-C17)  (cytosol)
   Genes: ECIAI1_RS13580
   MetaNetX MNXR28684

103. anteisoheptadecanoyl-phosphatidylserine decarboxylase (PSDAI17), EC 4.1.1.65
   H+ + Phosphatidylserine (14-methyl-hexadecanoyl, anteiso-C17) => CO2 + Phosphatidylethanolamine (14-methyl-hexadecanoyl, anteiso-C17)  (cytosol)
   Genes: ECIAI1_RS21845
   MetaNetX MNXR28690